Organism: Mus musculus
Category: Metabolic
Propagated by homology from PW039541

## Description
A triglyceride (TG, triacylglycerol, TAG, or triacylglyceride) is an ester derived from glycerol and three fatty acids. Triglycerides are the main constituents of body fat in humans and other animals, as well as vegetable fat. They are also present in the blood to enable the bidirectional transference of adipose fat and blood glucose from the liver, and are a major component of human skin oils. (Wikipedia) De novo biosynthesis of triglycerides is also known as the phosphatidic acid pathway, and it is mainly associated with the liver and adipose tissue. All membrane-localized enzymes are coloured dark green in the image. First, dihydroxyacetone phosphate (or glycerone phosphate) from glycolysis is used by the cytosolic enzyme glycerol-3-phosphate dehydrogenase [NAD(+)] to synthesize sn-glycerol 3-phosphate. Second, the mitochondrial outer membrane enzyme glycerol-3-phosphate acyltransferase esterifies an acyl-group to the sn-1 position of sn-glycerol 3-phosphate to form 1-acyl-sn-glycerol 3-phosphate (lysophosphatidic acid or LPA). The next three steps are localized to the endoplasmic reticulum membrane. The enzyme 1-acyl-sn-glycerol-3-phosphate acyltransferase converts LPA into phosphatidic acid (1,2-diacyl-sn-glycerol 3-phosphate) by esterifying an acyl-group to the sn-2 position of the glycerol backbone. Next, magnesium-dependent phosphatidate phosphatase catalyzes the conversion of phosphatidic acid into diacylglycerol. Last, the enzyme diacylglycerol O-acyltransferase synthesizes triacylglycerol from diacylglycerol and a fatty acyl-CoA.

## Reactions among these elements
1. Dihydroxyacetone phosphate + NADH => Glycerol 3-phosphate + NAD; catalyst: Glycerol-3-phosphate dehydrogenase [NAD(+)], cytoplasmic (Gpd1)
2. Anteisoheneicosanoyl-CoA + Glycerol 3-phosphate => Coenzyme A + LysoPA(a-21:0/0:0); catalyst: Glycerol-3-phosphate acyltransferase (Gpam)
3. LysoPA(a-21:0/0:0) + Isoeicosanoyl-CoA => Coenzyme A + PA(a-21:0/i-20:0); catalyst: 1-Acyl-sn-glycerol-3-phosphate acyltransferase (Agpat2)
4. PA(a-21:0/i-20:0) + Water => DG(a-21:0/i-20:0/0:0) + Phosphate; catalyst: Phosphatidate phosphatase (Lpin1)
5. DG(a-21:0/i-20:0/0:0) + Isotridecanoyl-CoA => TG(a-21:0/i-20:0/i-13:0) + Coenzyme A; catalyst: Diacylglycerol O-acyltransferase

## Proteins
Glycerol-3-phosphate dehydrogenase [NAD(+)], cytoplasmic (Gpd1, P13707)

## Metabolites
Anteisoheneicosanoyl-CoA; Coenzyme A; DG(a-21:0/i-20:0/0:0); Dihydroxyacetone phosphate; Glycerol 3-phosphate; Hydrogen Ion; Isoeicosanoyl-CoA; Isotridecanoyl-CoA; LysoPA(a-21:0/0:0); NAD; NADH; PA(a-21:0/i-20:0); Phosphate; TG(a-21:0/i-20:0/i-13:0); Water

Pathway: De Novo Triacylglycerol Biosynthesis TG(a-21:0/i-20:0/i-13:0) (PW148304)